One subsystem of 382_genome (pavan-kumar-s/community_modelling), a genome-scale metabolic model of an organism or community that the file does not name: 8 reactions and 8 genes.

- ATP + L-Aspartate <-> ADP + 4-Phospho-L-aspartate in the cytosol. ATP:L-aspartate 4-phosphotransferase (EC 2.7.2.4), encoded by NODE_1_3285659_3288118 or NODE_1_2707771_2710140.
- Phosphate + NADP + L-Aspartate4-semialdehyde <-> H+ + NADPH + 4-Phospho-L-aspartate in the cytosol. L-Aspartate-4-semialdehyde:NADP+ oxidoreductase (phosphorylating) (EC 1.2.1.11), encoded by NODE_1_2122991_2121894.
- Pyruvate + L-Aspartate4-semialdehyde -> H2O + H+ + (2S,4S)-4-Hydroxy-2,3,4,5-tetrahydrodipicolinate in the cytosol. L-Aspartate-4-semialdehyde hydro-lyase (adding pyruvate and cyclizing) (EC 4.3.3.7, 4.2.1.52), encoded by NODE_1_1119947_1119072.
- H+ + NADH + (2S,4S)-4-Hydroxy-2,3,4,5-tetrahydrodipicolinate -> H2O + NAD + tetrahydrodipicolinate in the cytosol. 2,3,4,5-Tetrahydrodipicolinate:NAD+ oxidoreductase (EC 1.17.1.8, 1.3.1.26), encoded by NODE_1_3315602_3316420.
- H+ + NADPH + (2S,4S)-4-Hydroxy-2,3,4,5-tetrahydrodipicolinate -> H2O + NADP + tetrahydrodipicolinate in the cytosol. 2,3,4,5-Tetrahydrodipicolinate:NADP+ oxidoreductase (EC 1.17.1.8, 1.3.1.26), encoded by NODE_1_3315602_3316420.
- H2O + N-acetyl-LL-2,6-diaminopimelate -> Acetate + LL-2,6-Diaminopimelate in the cytosol. N6-Acetyl-LL-2,6-diaminoheptanedioate amidohydrolase (EC 3.5.1.47, 3.1.1.62), encoded by NODE_1_2749259_2750368.
- LL-2,6-Diaminopimelate <-> meso-2,6-Diaminopimelate in the cytosol. LL-2,6-Diaminoheptanedioate 2-epimerase (EC 5.1.1.7), encoded by NODE_1_2553337_2554158.
- H+ + meso-2,6-Diaminopimelate -> CO2 + L-Lysine in the cytosol. meso-2,6-diaminoheptanedioate carboxy-lyase (L-lysine-forming) (EC 4.1.1.20), encoded by NODE_1_1492930_1491698.

Genes: NODE_1_1492930_1491698, NODE_1_3285659_3288118, NODE_1_2707771_2710140, NODE_1_2122991_2121894, NODE_1_1119947_1119072, NODE_1_2749259_2750368, NODE_1_2553337_2554158, NODE_1_3315602_3316420

Subsystem: L-lysine biosynthesis II